Glycine, serine and threonine metabolism in Lysobacter capsici
Subsystem of KBase model GCF_001442785.1, a genome-scale metabolic model of Lysobacter capsici. It holds 23 reactions and 25 genes.
The model file names no subsystems; reactions are grouped by the subsystem or pathway that their identifiers have in BiGG, VMH, KEGG or MetaCyc, so a group may be only a fragment of its pathway.

1. ATP:L-aspartate 4-phosphotransferase (rxn00337_c0), EC 2.7.2.4
   ATP + L-Aspartate ⇌ ADP + 4-Phospho-L-aspartate  (cytosol)
   Genes: LC55x_RS05535 and LC55x_RS04175 and LC55x_RS06395

2. L-Aspartate-4-semialdehyde:NADP+ oxidoreductase (phosphorylating) (rxn01643_c0), EC 1.2.1.11
   NADPH + H+ + 4-Phospho-L-aspartate → NADP + Phosphate + L-Aspartate4-semialdehyde  (cytosol)
   Genes: LC55x_RS13615

3. L-Homoserine:NAD+ oxidoreductase (rxn01301_c0), EC 1.1.1.3
   NAD + L-Homoserine ⇌ NADH + H+ + L-Aspartate4-semialdehyde  (cytosol)
   Genes: LC55x_RS05535 and LC55x_RS04175

4. L-Homoserine:NADP+ oxidoreductase (rxn01302_c0), EC 1.1.1.3
   NADP + L-Homoserine ⇌ NADPH + H+ + L-Aspartate4-semialdehyde  (cytosol)
   Genes: LC55x_RS05535 and LC55x_RS04175

5. D-Glycerate:NADP+ 2-oxidoreductase (rxn01013_c0), EC 1.1.1.79, 1.1.1.81
   NADP + Glycerate ⇌ NADPH + H+ + Hydroxypyruvate  (cytosol)
   Genes: LC55x_RS13620

6. D-Glycerate:NAD+ 2-oxidoreductase (rxn01011_c0), EC 1.1.1.26, 1.1.1.29, 1.1.1.81
   NAD + Glycerate ⇌ NADH + H+ + Hydroxypyruvate  (cytosol)
   Genes: LC55x_RS13620

7. ATP:L-homoserine O-phosphotransferase (rxn01300_c0), EC 2.7.1.39
   ATP + L-Homoserine ⇌ ADP + H+ + O-Phospho-L-homoserine  (cytosol)
   Genes: LC55x_RS04170

8. O-phospho-L-homoserine phosphate-lyase (adding water;L-threonine-forming) (rxn01069_c0), EC 4.2.3.1, 4.2.99.2
   H2O + O-Phospho-L-homoserine → Phosphate + L-Threonine  (cytosol)
   Genes: LC55x_RS04165

9. L-threonine ammonia-lyase (2-oxobutanoate-forming) (rxn00737_c0), EC 4.3.1.19
   L-Threonine → NH3 + 2-Oxobutyrate  (cytosol)
   Genes: LC55x_RS04130 or LC55x_RS20240

10. L-Threonine:NAD+ oxidoreductase (rxn01068_c0), EC 1.1.1.103
   NAD + L-Threonine ⇌ NADH + H+ + L-2-Amino-acetoacetate  (cytosol)
   Genes: LC55x_RS17215

11. Acetyl-CoA:glycine C-acetyltransferase (rxn00274_c0), EC 2.3.1.29
   Acetyl-CoA + Glycine ⇌ CoA + L-2-Amino-acetoacetate  (cytosol)
   Genes: LC55x_RS17220

12. O-phospho-L-serine phosphohydrolase (rxn00420_c0), EC 3.1.3.3
   H2O + phosphoserine → Phosphate + L-Serine  (cytosol)
   Genes: LC55x_RS19645 and LC55x_RS13975

13. L-serine ammonia-lyase (rxn00165_c0), EC 4.2.1.13, 4.3.1.17, 4.3.1.19
   L-Serine → NH3 + Pyruvate  (cytosol)
   Genes: LC55x_RS05595

14. 5,10-Methylenetetrahydrofolate:glycine hydroxymethyltransferase (rxn00692_c0), EC 2.1.2.1
   H2O + Glycine + 5-10-Methylenetetrahydrofolate ⇌ L-Serine + Tetrahydrofolate  (cytosol)
   Genes: LC55x_RS19170

15. L-serine hydro-lyase [adding 1-C-(indol-3-yl)glycerol 3-phosphate; L-tryptophan and glyceraldehyde-3-phosphate-forming] (rxn01964_c0), EC 4.2.1.20
   L-Serine + Indoleglycerol phosphate → H2O + L-Tryptophan + Glyceraldehyde3-phosphate  (cytosol)
   Genes: LC55x_RS13595 and LC55x_RS13590

16. S-aminomethyldihydrolipoylprotein:(6S)-tetrahydrofolate aminomethyltransferase (ammonia-forming) (rxn06600_c0), EC 2.1.2.10
   Tetrahydrofolate + S-Aminomethyldihydrolipoylprotein → NH3 + 5-10-Methylenetetrahydrofolate + Dihydrolipolprotein  (cytosol)
   Genes: LC55x_RS05295 and LC55x_RS05285

17. dihydrolipoylprotein:NAD+ oxidoreductase (rxn06493_c0), EC 1.8.1.4
   NAD + Dihydrolipolprotein ⇌ NADH + H+ + Lipoylprotein  (cytosol)
   Genes: (LC55x_RS16125 and LC55x_RS05295) or LC55x_RS05295

18. glycine:lipoylprotein oxidoreductase (decarboxylating and acceptor-aminomethylating) (rxn06377_c0), EC 1.4.4.2
   Glycine + H+ + Lipoylprotein → CO2 + S-Aminomethyldihydrolipoylprotein  (cytosol)
   Genes: LC55x_RS16125

19. 3-Phospho-D-glycerate:NAD+ 2-oxidoreductase (rxn01101_c0), EC 1.1.1.95
   NAD + 3-Phosphoglycerate ⇌ NADH + H+ + 3-Phosphonooxypyruvate  (cytosol)
   Genes: LC55x_RS17180

20. 3-Phosphoserine:2-oxoglutarate aminotransferase (rxn02914_c0), EC 2.6.1.52
   2-Oxoglutarate + phosphoserine ⇌ L-Glutamate + 3-Phosphonooxypyruvate  (cytosol)
   Genes: LC55x_RS10105

21. L-cystathionine cysteine-lyase (deaminating; 2-oxobutanoate-forming) (rxn00742_c0), EC 4.4.1.1
   H2O + Cystathionine → NH3 + L-Cysteine + 2-Oxobutyrate  (cytosol)
   Genes: LC55x_RS19545

22. D-serine ammonia-lyase (rxn00166_c0), EC 4.3.1.18
   D-Serine → NH3 + Pyruvate  (cytosol)
   Genes: LC55x_RS00505

23. choline dehydrogenase (rxn10770_c0), EC 1.1.1.1
   NAD + Choline ⇌ NADH + H+ + Betaine aldehyde  (cytosol)
   Genes: LC55x_RS05325